Transport, Outer Membrane in Escherichia coli K-12
Subsystem of Escherichia coli str. K-12 substr. MG1655 merged with RP_model_1_1 (brsynth/rptools), a genome-scale metabolic model of Escherichia coli K-12. It holds 20 reactions and 18 genes.
The model file names no subsystems; reactions are grouped by the subsystem or pathway that their identifiers have in BiGG, VMH, KEGG or MetaCyc, so a group may be only a fragment of its pathway.

reaction | equation | compartment | EC | gene rule | PMID
R151ACD7 | H(+) [periplasmic space] + ferrienterobactin [extracellular region] => H(+) [cytoplasm] + ferrienterobactin [periplasmic space] | several | - | EXBB_ECOLI and EXBD_ECOLI and FEPA_ECOLI and TONB_ECOLI | -
R1F0E9037 | H(+) [periplasmic space] + coprogen [extracellular region] => H(+) [cytoplasm] + coprogen [periplasmic space] | several | - | EXBB_ECOLI and EXBD_ECOLI and FHUE_ECOLI and TONB_ECOLI | -
R21F46F | H(+) [periplasmic space] + cob(I)alamin [extracellular region] => H(+) [cytoplasm] + cob(I)alamin [periplasmic space] | several | - | BTUB_ECOLI and EXBB_ECOLI and EXBD_ECOLI and TONB_ECOLI | -
R2211A88B | maltopentaose [extracellular region] => maltopentaose [periplasmic space] | several | - | LAMB_ECOLI | -
R2684EC05 | H(+) [periplasmic space] + ferric 2,3-dihydroxybenzoylserine [extracellular region] => H(+) [cytoplasm] + ferric 2,3-dihydroxybenzoylserine [periplasmic space] | several | - | (CIRA_ECOLI and EXBB_ECOLI and EXBD_ECOLI and TONB_ECOLI) or (EXBB_ECOLI and EXBD_ECOLI and FIU_ECOLI and TONB_ECOLI) | -
R2AFD124C | alpha-maltotetraose [extracellular region] => alpha-maltotetraose [periplasmic space] | several | - | LAMB_ECOLI | -
R2BE492B7 | H(+) [periplasmic space] + Ferroxamine [extracellular region] => H(+) [cytoplasm] + Ferroxamine [periplasmic space] | several | - | EXBB_ECOLI and EXBD_ECOLI and FHUA_ECOLI and TONB_ECOLI | -
R357DF785 | H(+) [periplasmic space] + ferrichrome [extracellular region] => H(+) [cytoplasm] + ferrichrome [periplasmic space] | several | - | EXBB_ECOLI and EXBD_ECOLI and FHUA_ECOLI and TONB_ECOLI | -
R49BC79B | maltohexaose [extracellular region] => maltohexaose [periplasmic space] | several | - | LAMB_ECOLI | -
R5E026B56 | H(+) [periplasmic space] + iron(III) hydroxamate [extracellular region] => H(+) [cytoplasm] + iron(III) hydroxamate [periplasmic space] | several | - | EXBB_ECOLI and EXBD_ECOLI and FHUA_ECOLI and TONB_ECOLI | -
R6E48648B | N-acetylneuraminate [periplasmic space] <=> N-acetylneuraminate [extracellular region] | several | - | NANC_ECOLI or OMPC_ECOLI or OMPF_ECOLI | -
R88E72BBE | alpha-Kdo-(2->4)-alpha-Kdo-(2->6)-lipid IVA [periplasmic space] => alpha-Kdo-(2->4)-alpha-Kdo-(2->6)-lipid IVA [extracellular region] | several | - | - | -
R9BFB3DF2 | H(+) [periplasmic space] + aerobactin minus Fe3 [periplasmic space] => H(+) [cytoplasm] + aerobactin minus Fe3 [extracellular region] | several | - | - | -
RA4C2DEDD | 1D-myo-inositol hexakisphosphate [extracellular region] => 1D-myo-inositol hexakisphosphate [periplasmic space] | several | - | - | -
RA5BBB80 | H(+) [periplasmic space] + cob(I)inamide [extracellular region] => H(+) [cytoplasm] + cob(I)inamide [periplasmic space] | several | - | BTUB_ECOLI and EXBB_ECOLI and EXBD_ECOLI and TONB_ECOLI | -
RAC19347B | H(+) [periplasmic space] + aerobactin [extracellular region] => H(+) [cytoplasm] + aerobactin [periplasmic space] | several | - | - | -
RC6D62FD4 | maltotriose [extracellular region] => maltotriose [periplasmic space] | several | - | LAMB_ECOLI | -
RDE86FC61 | H(+) [periplasmic space] + Fe(III)dicitrate [extracellular region] => H(+) [cytoplasm] + Fe(III)dicitrate [periplasmic space] | several | - | EXBB_ECOLI and EXBD_ECOLI and FECA_ECOLI and TONB_ECOLI | -
RE3B5A51 | H(+) [periplasmic space] + adenosylcob(III)alamin [extracellular region] => H(+) [cytoplasm] + adenosylcob(III)alamin [periplasmic space] | several | - | BTUB_ECOLI and EXBB_ECOLI and EXBD_ECOLI and TONB_ECOLI | -
RFA1FBDAB | H(+) [extracellular region] + Cu(+) [cytoplasm] => H(+) [cytoplasm] + Cu(+) [extracellular region] | several | - | CUSA_ECOLI and CUSB_ECOLI and CUSC_ECOLI and CUSF_ECOLI | -